One subsystem of 38347.3 (emmamglass/PATHGENN), a genome-scale metabolic model of Leptospira interrogans serovar Hardjo-prajitno: 10 reactions and 12 genes.
The model file names no subsystems; reactions are grouped by the subsystem or pathway that their identifiers have in BiGG, VMH, KEGG or MetaCyc, so a group may be only a fragment of its pathway.
Identifiers like fbt:D770_25305 are KEGG genes, often of other species, which seem to stand in for this genome's matching genes.

1. Indole Acetamide Hydrolase, EC 3.5.1.4
   Indole-3-acetamide + H2O → Indoleacetate + NH3  (cytosol)
   Genes: fbt:D770_25305 or gsk:KN400_2489 or lagg:B0E33_10030 or lil:LA_1333

2. Indole-3-acetaldehyde:NAD+ oxidoreductase, EC 1.2.1.3
   Indoleacetaldehyde + H2O + NAD ⇌ NADH + 2 H+ + Indoleacetate  (cytosol)
   Genes: sld:T261_0279 or lil:LA_0869

3. 2-Oxoadipate Dehydrogenase Complex, EC 1.2.4.2, 1.8.1.4, 2.3.1.61
   2-Oxoadipate + NAD + CoA ⇌ NADH + CO2 + Glutaryl-CoA  (cytosol)
   Genes: lil:LA_1224

4. Tryptamine:Oxygen Oxidoreductase(Deaminating), EC 1.4.3.22, 1.4.3.4, 1.4.3.6
   Tryptamine + H2O + O2 → NH3 + H2O2 + Indoleacetaldehyde  (cytosol)
   Genes: grs:C7S20_17155 or cthe:Chro_2389

5. Serotonin Oxidase, EC 1.4.3.4
   Serotonin + H2O + O2 → NH3 + H2O2 + 5-Hydroxyindoleacetaldehyde  (cytosol)
   Genes: grs:C7S20_17155 or cthe:Chro_2389

6. 5-Hydroxyindoleacetaldehyde:NAD+ oxidoreductase, EC 1.2.1.3
   5-Hydroxyindoleacetaldehyde + H2O + NAD ⇌ 5-Hydroxyindoleacetate + NADH + 2 H+  (cytosol)
   Genes: sld:T261_0279 or lil:LA_0869

7. 3-Hydroxykynurenamine:Oxygen Oxidoreductase(Deaminating)(Flavin-Containing), EC 1.4.3.4
   3-Hydroxykynurenamine + O2 → Quinoline-4,8-diol + NH3 + H2O2  (cytosol)
   Genes: grs:C7S20_17155 or cthe:Chro_2389

8. 5-Hydroxykynurenamine:Oxygen Oxidoreductase(Deaminating)(Flavin-Containing), EC 1.4.3.4
   5-Hydroxykynurenamine + O2 → Quinoline-4,6-diol + NH3 + H2O2  (cytosol)
   Genes: grs:C7S20_17155 or cthe:Chro_2389

9. Hydorogen-peroxide:hydrogen-peroxide oxidoreductase, EC 1.11.1.21, 1.11.1.6
   2 3-Hydroxyanthranilate + 4 O2 → 2 O2- + Cinnavalininate + 2 H2O2 + 2 H+  (cytosol)
   Genes: lil:LA_1859 or sauo:BV401_39280

10. 2-Amino-3-carboxymuconate semialdehyde carboxy-lyase, EC 4.1.1.45
   2-Amino-3-carboxymuconate semialdehyde + H+ → 2-Aminomuconate semialdehyde + CO2  (cytosol)
   Genes: bmd:BMD_3577

Genes: fbt:D770_25305, gsk:KN400_2489, lagg:B0E33_10030, lil:LA_1333, sld:T261_0279, lil:LA_0869, lil:LA_1224, grs:C7S20_17155, cthe:Chro_2389, lil:LA_1859, sauo:BV401_39280, bmd:BMD_3577

Subsystem: Tryptophan metabolism